Glycosylphosphatidylinositol (GPI)-anchor biosynthesis in an organism or community that the file does not name
Subsystem of pkno (Chenmengpin/computational-biology), a genome-scale metabolic model of an organism or community that the file does not name. It holds 14 reactions and 8 genes.

- Dolichylphosphate(11subunits)D-mannose [cytosol] → Dolichylphosphate(11subunits)D-mannose [endoplasmic reticulum]. dolichol (11 subunits)-phosphate mannose flippase, no gene assigned.
- 4 Dolichylphosphate(11subunits)D-mannose + glucosaminyl-acylphosphatidylinositol(plasmodium,C18:0,C18:1,inositol-C16:0) → 4 Dolichol(11subunits)phosphate + 4 H+ + tetramannosyl-glucosaminyl-acylphosphatidylinositol(plasmodium,C18:0,C18:1,C16:0) in the endoplasmic reticulum. GlcN-acylPI mannosyltransferase (dol11manp), endoplasmic reticulum (lumped reaction), encoded by PKNH_1259800.
- phosphatidylethanolamine(plasmodium,C16:0,C16:0) + tetramannosyl-glucosaminyl-acylphosphatidylinositol(plasmodium,C18:0,C18:1,C16:0) → diacylglycerol(plasmodium,C16:0,C16:0) + mannosyl,phosphoethanolaminyl,trimannosyl-glucosaminyl-acylphosphatidylinositol(plasmodium,C18:0,C18:1,C16:0) in the endoplasmic reticulum. H4 phosphoethanolaminyl transferase, endoplasmic reticulum, no gene assigned.
- phosphatidylethanolamine(plasmodium,C16:0,C18:1) + tetramannosyl-glucosaminyl-acylphosphatidylinositol(plasmodium,C18:0,C18:1,C16:0) → diacylglycerol(plasmodium,C16:0,C18:1) + mannosyl,phosphoethanolaminyl,trimannosyl-glucosaminyl-acylphosphatidylinositol(plasmodium,C18:0,C18:1,C16:0) in the endoplasmic reticulum. H4 phosphoethanolaminyl transferase, endoplasmic reticulum, no gene assigned.
- phosphatidylethanolamine(plasmodium,C16:0,C18:2) + tetramannosyl-glucosaminyl-acylphosphatidylinositol(plasmodium,C18:0,C18:1,C16:0) → diacylglycerol(plasmodium,C16:0,C18:2) + mannosyl,phosphoethanolaminyl,trimannosyl-glucosaminyl-acylphosphatidylinositol(plasmodium,C18:0,C18:1,C16:0) in the endoplasmic reticulum. H4 phosphoethanolaminyl transferase, endoplasmic reticulum, no gene assigned.
- phosphatidylethanolamine(plasmodium,C18:1,C18:1) + tetramannosyl-glucosaminyl-acylphosphatidylinositol(plasmodium,C18:0,C18:1,C16:0) → diacylglycerol(plasmodium,C18:1,C18:1) + mannosyl,phosphoethanolaminyl,trimannosyl-glucosaminyl-acylphosphatidylinositol(plasmodium,C18:0,C18:1,C16:0) in the endoplasmic reticulum. H4 phosphoethanolaminyl transferase, endoplasmic reticulum, no gene assigned.
- phosphatidylethanolamine(plasmodium,C18:1,C18:2) + tetramannosyl-glucosaminyl-acylphosphatidylinositol(plasmodium,C18:0,C18:1,C16:0) → diacylglycerol(plasmodium,C18:1,C18:2) + mannosyl,phosphoethanolaminyl,trimannosyl-glucosaminyl-acylphosphatidylinositol(plasmodium,C18:0,C18:1,C16:0) in the endoplasmic reticulum. H4 phosphoethanolaminyl transferase, endoplasmic reticulum, no gene assigned.
- phosphatidylethanolamine(plasmodium,C18:2,C18:2) + tetramannosyl-glucosaminyl-acylphosphatidylinositol(plasmodium,C18:0,C18:1,C16:0) → diacylglycerol(plasmodium,C18:2,C18:2) + mannosyl,phosphoethanolaminyl,trimannosyl-glucosaminyl-acylphosphatidylinositol(plasmodium,C18:0,C18:1,C16:0) in the endoplasmic reticulum. H4 phosphoethanolaminyl transferase, endoplasmic reticulum, no gene assigned.
- Dolichylphosphate(12subunits)D-mannose [cytosol] → Dolichylphosphate(12subunits)D-mannose [endoplasmic reticulum]. dolichol (12 subunits)-phosphate mannose flippase, no gene assigned.
- 4 Dolichylphosphate(12subunits)D-mannose + glucosaminyl-acylphosphatidylinositol(plasmodium,C18:0,C18:1,inositol-C16:0) → 4 Dolichol(12subunits)phosphate + 4 H+ + tetramannosyl-glucosaminyl-acylphosphatidylinositol(plasmodium,C18:0,C18:1,C16:0) in the endoplasmic reticulum. GlcN-acylPI mannosyltransferase (dol12manp), endoplasmic reticulum (lumped reaction), encoded by PKNH_1259800.
- phosphatidylinositol(plasmodium,C18:0,C18:1) + UDP-N-acetyl-D-glucosamine → N-Acetyl-D-glucosaminylphosphatidylinositol(plasmodium,C18:0,C18:1) + H+ + UDP in the cytosol. phosphatidylinositol N-acetylglucosaminyltransferase (plasmodium, C18:0, C18:1), encoded by PKNH_1131500 or PKNH_0617200 or PKNH_0734000 or PKNH_0939200.
- N-Acetyl-D-glucosaminylphosphatidylinositol(plasmodium,C18:0,C18:1) + H2O → Acetate + D-glucosaminylphosphatidylinositol(plasmodium,C18:0,C18:1) in the cytosol. N-acetylglucosaminylphosphatidylinositol deacetylase (homo sapien, C18:0, C18:1), encoded by PKNH_0709000 or PKNH_1125500.
- D-glucosaminylphosphatidylinositol(plasmodium,C18:0,C18:1) + Palmitoyl-CoA(n-C16:0CoA) → CoenzymeA + glucosaminyl-acylphosphatidylinositol(plasmodium,C18:0,C18:1,inositol-C16:0) in the cytosol. glucosaminylphosphatidyl inositol acetyltransferase (homo sapien, C18:0, C18:1, C16:0), encoded by PKNH_1134700.
- glucosaminyl-acylphosphatidylinositol(plasmodium,C18:0,C18:1,inositol-C16:0) [cytosol] → glucosaminyl-acylphosphatidylinositol(plasmodium,C18:0,C18:1,inositol-C16:0) [endoplasmic reticulum]. glucosaminyl-acylphosphatidylinositol ER flippase (C18:0, C18:1, C16:0), no gene assigned.

Genes: PKNH_0709000, PKNH_1125500, PKNH_1134700, PKNH_1259800, PKNH_1131500, PKNH_0617200, PKNH_0734000, PKNH_0939200